Pathway: Pyruvate metabolism - Enterobacter cloacae subsp. dissolvens SDM
KEGG pathway enl00620
Organism: Enterobacter cloacae subsp. dissolvens SDM (Prokaryotes > Bacteria > Enterobacteria > Enterobacter)
Projected from a reference pathway through KEGG orthologs, so not all of it need apply to this organism.
Class: Metabolism > Carbohydrate metabolism

## Pyruvate oxidation, pyruvate => acetyl-CoA (module M00307, complete in this genome)
Step 1: Pyruvate + Thiamin diphosphate => 2-(alpha-Hydroxyethyl)thiamine diphosphate. Pyruvate + Thiamin diphosphate <=> 2-(alpha-Hydroxyethyl)thiamine diphosphate + CO2 (R00014, EC 1.2.4.1). Catalysed by pyruvate dehydrogenase E1 component: aceE (A3UG_03795).
Step 2: 2-(alpha-Hydroxyethyl)thiamine diphosphate + Enzyme N6-(lipoyl)lysine <=> [Dihydrolipoyllysine-residue acetyltransferase] S-acetyldihydrolipoyllysine + Thiamin diphosphate (R03270, EC 1.2.4.1). Catalysed by pyruvate dehydrogenase E1 component: aceE.
Step 3: [Dihydrolipoyllysine-residue acetyltransferase] S-acetyldihydrolipoyllysine <=> Acetyl-CoA + Enzyme N6-(dihydrolipoyl)lysine. Acetyl-CoA + Enzyme N6-(dihydrolipoyl)lysine <=> CoA + [Dihydrolipoyllysine-residue acetyltransferase] S-acetyldihydrolipoyllysine (R02569, EC 2.3.1.12). Catalysed by pyruvate dehydrogenase E2 component (dihydrolipoyllysine-residue acetyltransferase): aceF (A3UG_03800).
  Alternative to steps 1-3: Pyruvate => Acetyl-CoA. Pyruvate + CoA + NAD+ <=> Acetyl-CoA + CO2 + NADH + H+ (R00209, EC 1.2.1.104). Catalysed by pyruvate dehydrogenase E1 component: aceE; dihydrolipoyl dehydrogenase: A3UG_03805; pyruvate dehydrogenase E2 component (dihydrolipoyllysine-residue acetyltransferase): aceF. Alternatively: 2 Reduced ferredoxin + Acetyl-CoA + CO2 + 2 H+ <=> 2 Oxidized ferredoxin + Pyruvate + CoA (R01196, EC 1.2.7.1). Catalysed by pyruvate-ferredoxin/flavodoxin oxidoreductase: A3UG_12140. Alternatively: Pyruvate + CoA + Oxidized flavodoxin <=> Acetyl-CoA + CO2 + Reduced flavodoxin (R10866, EC 1.2.8.1). Catalysed by pyruvate-ferredoxin/flavodoxin oxidoreductase: A3UG_12140.
Step 4: Enzyme N6-(dihydrolipoyl)lysine <=> Enzyme N6-(lipoyl)lysine. Enzyme N6-(dihydrolipoyl)lysine + NAD+ <=> Enzyme N6-(lipoyl)lysine + NADH + H+ (R07618, EC 1.8.1.4). Catalysed by dihydrolipoyl dehydrogenase: A3UG_03805.

## Phosphate acetyltransferase-acetate kinase pathway, acetyl-CoA => acetate (module M00579, complete in this genome)
Step 1: Acetyl-CoA <=> Acetyl phosphate. Acetyl-CoA + Orthophosphate <=> CoA + Acetyl phosphate (R00230, EC 2.3.1.8). Catalysed by phosphate acetyltransferase: A3UG_16090.
Step 2: Acetyl phosphate <=> Acetate. ATP + Acetate <=> ADP + Acetyl phosphate (R00315, EC 2.7.2.1). Catalysed by acetate kinase: A3UG_16085.

## CAM (Crassulacean acid metabolism), dark (module M00168, complete in this genome)
Step 1: Phosphoenolpyruvate + CO2 => Oxaloacetate. Orthophosphate + Oxaloacetate <=> H2O + Phosphoenolpyruvate + CO2 (R00345, EC 4.1.1.31). Catalysed by phosphoenolpyruvate carboxylase: A3UG_22365.
Step 2: Oxaloacetate <=> (S)-Malate. (S)-Malate + NAD+ <=> Oxaloacetate + NADH + H+ (R00342, EC 1.1.1.37). Catalysed by malate dehydrogenase: A3UG_20465.

## Further reactions
  (S)-Malate <=> Pyruvate + CO2. (S)-Malate + NADP+ <=> Pyruvate + CO2 + NADPH + H+ (R00216, EC 1.1.1.40). Catalysed by malate dehydrogenase (oxaloacetate-decarboxylating)(NADP+): A3UG_16545.
  Pyruvate <=> Phosphoenolpyruvate. ATP + Pyruvate + H2O <=> AMP + Phosphoenolpyruvate + Orthophosphate (R00199, EC 2.7.9.2). Catalysed by pyruvate, water dikinase: A3UG_09295.
  Phosphoenolpyruvate => Pyruvate. ATP + Pyruvate <=> ADP + Phosphoenolpyruvate (R00200, EC 2.7.1.40). Catalysed by pyruvate kinase: A3UG_09440, A3UG_16425, A3UG_13910.
  Acetyl phosphate => Acetate. Acetyl phosphate + H2O <=> Acetate + Orthophosphate (R00317, EC 3.6.1.7). Catalysed by acylphosphatase: A3UG_07885.
  Acetyl-CoA + Formate <=> Pyruvate. Acetyl-CoA + Formate <=> CoA + Pyruvate (R00212, EC 2.3.1.54). Catalysed by formate C-acetyltransferase: A3UG_19930, A3UG_07525.
  Acetate <=> Acetyl adenylate. ATP + Acetate <=> Diphosphate + Acetyl adenylate (R00316, EC 6.2.1.1). Catalysed by acetyl-CoA synthetase: A3UG_01625.
  Acetyl adenylate <=> Acetyl-CoA. Acetyl adenylate + CoA <=> AMP + Acetyl-CoA (R00236, EC 6.2.1.1). Catalysed by acetyl-CoA synthetase: A3UG_01625.
  Acetyl-CoA => Acetoacetyl-CoA. 2 Acetyl-CoA <=> CoA + Acetoacetyl-CoA (R00238, EC 2.3.1.9). Catalysed by acetyl-CoA C-acetyltransferase: A3UG_18455, A3UG_09235.
  Acetyl-CoA => (S)-Malate. (S)-Malate + CoA <=> Acetyl-CoA + H2O + Glyoxylate (R00472, EC 2.3.3.9). Catalysed by malate synthase: A3UG_01335.
  (S)-Malate <=> Pyruvate. (S)-Malate + NAD+ <=> Pyruvate + CO2 + NADH + H+ (R00214, EC 1.1.1.38). Catalysed by malate dehydrogenase (oxaloacetate-decarboxylating): A3UG_11930, A3UG_11690.
  Pyruvate => Acetate. Pyruvate + Ubiquinone + H2O <=> Acetate + Ubiquinol + CO2 (R03145, EC 1.2.5.1). Catalysed by pyruvate dehydrogenase (quinone): A3UG_07380.
  Acetyl-CoA => Malonyl-CoA. ATP + Acetyl-CoA + HCO3- <=> ADP + Orthophosphate + Malonyl-CoA (R00742, EC 6.4.1.2). Catalysed by acetyl-CoA carboxylase, biotin carboxylase subunit: A3UG_20585; acetyl-CoA carboxylase carboxyl transferase subunit alpha: A3UG_04140; acetyl-CoA carboxylase carboxyl transferase subunit beta: A3UG_16210; acetyl-CoA carboxylase biotin carboxyl carrier protein: A3UG_20580.
  Acetyl-CoA => alpha-Isopropylmalate. alpha-Isopropylmalate + CoA <=> Acetyl-CoA + 3-Methyl-2-oxobutanoic acid + H2O (R01213, EC 2.3.3.13). Catalysed by 2-isopropylmalate synthase: A3UG_03600, A3UG_17655.
  Pyruvate <=> (R)-Lactate. (R)-Lactate + Quinone <=> Pyruvate + Hydroquinone (R11591, EC 1.1.5.12). Catalysed by D-lactate dehydrogenase (quinone): A3UG_15495.
  (R)-Lactate <=> Pyruvate. (R)-Lactate + NAD+ <=> Pyruvate + NADH + H+ (R00704, EC 1.1.1.28). Catalysed by D-lactate dehydrogenase (quinone): A3UG_15495; D-lactate dehydrogenase: A3UG_10280.
  Oxaloacetate <=> Phosphoenolpyruvate. ATP + Oxaloacetate <=> ADP + Phosphoenolpyruvate + CO2 (R00341, EC 4.1.1.49). Catalysed by phosphoenolpyruvate carboxykinase (ATP): A3UG_21190.
  Phosphoenolpyruvate => Pyruvate. Nucleoside triphosphate + Pyruvate <=> NDP + Phosphoenolpyruvate (R02320, EC 2.7.1.40). Catalysed by pyruvate kinase: A3UG_09440, A3UG_16425, A3UG_13910.
  (S)-Malate <=> Fumarate. (S)-Malate <=> Fumarate + H2O (R01082, EC 4.2.1.2). Catalysed by fumarate hydratase D: A3UG_09470; fumarate hydratase, class I: A3UG_09770, A3UG_14545; fumarate hydratase, class II: fumC (A3UG_09775).
  Fumarate => Succinate. Quinone + Succinate <=> Hydroquinone + Fumarate (R02164, EC 1.3.5.1). Catalysed by succinate dehydrogenase flavoprotein subunit: A3UG_02030; succinate dehydrogenase iron-sulfur subunit: A3UG_02025; succinate dehydrogenase subunit C: A3UG_02020; succinate dehydrogenase subunit D: A3UG_02015.
  (S)-Malate <=> Oxaloacetate. (S)-Malate + FAD <=> Oxaloacetate + FADH2 (R01257, EC 1.1.5.4). Catalysed by malate dehydrogenase (quinone): A3UG_15795.
  (S)-Lactate => Pyruvate. (S)-Lactate + 2 Ferricytochrome c <=> Pyruvate + 2 Ferrocytochrome c + 2 H+ (R00196, EC 1.1.2.3). Catalysed by L-lactate dehydrogenase (cytochrome): lldD (A3UG_00850).
  Ethanol <=> Acetaldehyde. Ethanol + NADP+ <=> Acetaldehyde + NADPH + H+ (R00746, EC 1.1.1.2). Catalysed by alcohol/geraniol dehydrogenase (NADP+): A3UG_20375.
  Acetaldehyde <=> Acetyl-CoA. Acetaldehyde + CoA + NAD+ <=> Acetyl-CoA + NADH + H+ (R00228, EC 1.2.1.10). Catalysed by acetaldehyde dehydrogenase / alcohol dehydrogenase: A3UG_13005.
  Acetaldehyde <=> Acetate. Acetaldehyde + NAD+ + H2O <=> Acetate + NADH + H+ (R00710, EC 1.2.1.3). Catalysed by aldehyde dehydrogenase (NAD+): A3UG_02880.
  Acetaldehyde <=> Acetate. Acetaldehyde + NADP+ + H2O <=> Acetate + NADPH + H+ (R00711, EC 1.2.1.-). Catalysed by aldehyde dehydrogenase: A3UG_00910.
  Ethanol <=> Acetaldehyde. Ethanol + NAD+ <=> Acetaldehyde + NADH + H+ (R00754, EC 1.1.1.1). Catalysed by S-(hydroxymethyl)glutathione dehydrogenase / alcohol dehydrogenase: A3UG_10880; acetaldehyde dehydrogenase / alcohol dehydrogenase: A3UG_13005; alcohol dehydrogenase, propanol-preferring: A3UG_11700.
  (R)-S-Lactoylglutathione => (R)-Lactate. (R)-S-Lactoylglutathione + H2O <=> Glutathione + (R)-Lactate (R01736, EC 3.1.2.6). Catalysed by hydroxyacylglutathione hydrolase: A3UG_04250, A3UG_07640.
  (R)-Lactaldehyde <=> Methylglyoxal. (R)-Lactaldehyde + NAD+ <=> Methylglyoxal + NADH + H+ (R02527, EC 1.1.1.79). Catalysed by glyoxylate/hydroxypyruvate reductase: ghrA (A3UG_08240).
  (R)-S-Lactoylglutathione <=> Methylglyoxal. (R)-S-Lactoylglutathione <=> Glutathione + Methylglyoxal (R02530, EC 4.4.1.5). Catalysed by lactoylglutathione lyase: A3UG_02835, A3UG_09590, A3UG_12585.

## Other genes on the map
  A3UG_01100: bifunctional glyoxylate/hydroxypyruvate reductase B [K00090; EC 1.1.1.79, 1.1.1.81, 1.1.1.215]

## Compounds on the reference map, across all species
Pyruvate; Acetyl-CoA; Acetate; Oxaloacetate; Succinate; Formate; Thiamin diphosphate; Phosphoenolpyruvate; Malonyl-CoA; Acetaldehyde; Fumarate; (S)-Malate; (S)-Lactate; Acetyl phosphate; (R)-Lactate; Acetoacetyl-CoA; (S)-Lactaldehyde; Ethanol; Methylglyoxal; (R)-Lactaldehyde; (R)-2-Hydroxybutane-1,2,4-tricarboxylate; (R)-2-Ethylmalate; alpha-Isopropylmalate; Acetylenedicarboxylate; (R)-S-Lactoylglutathione; 2-Hydroxyethylenedicarboxylate; 2-(alpha-Hydroxyethyl)thiamine diphosphate; Acetyl adenylate; 2-Propylmalate; Enzyme N6-(lipoyl)lysine; Enzyme N6-(dihydrolipoyl)lysine; [Dihydrolipoyllysine-residue acetyltransferase] S-acetyldihydrolipoyllysine

## Modules complete in this genome
  Phosphate acetyltransferase-acetate kinase pathway, acetyl-CoA => acetate (M00579)
  CAM (Crassulacean acid metabolism), dark (M00168)
  Pyruvate oxidation, pyruvate => acetyl-CoA (M00307)

## Related pathways
  Glycolysis / Gluconeogenesis; Citrate cycle (TCA cycle); Fatty acid biosynthesis; Alanine, aspartate and glutamate metabolism; Glycine, serine and threonine metabolism; Valine, leucine and isoleucine biosynthesis; Lysine biosynthesis; Glyoxylate and dicarboxylate metabolism; Propanoate metabolism; Butanoate metabolism; Nicotinate and nicotinamide metabolism
